Pathway: Selenocompound metabolism - Elizabethkingia sp. JS20170427COW
KEGG pathway elt00450
Organism: Elizabethkingia sp. JS20170427COW (Prokaryotes > Bacteria > Bacteroidota > Elizabethkingia)
Derived from the reference map by orthology, which does not show that the pathway is active here.
Class: Metabolism > Metabolism of other amino acids

[Reactions]
L-Selenocysteine => L-Alanine + Hydrogen selenide. L-Selenocysteine + Reduced acceptor <=> Hydrogen selenide + L-Alanine + Acceptor (R03599, EC 4.4.1.16). Catalysed by cysteine desulfurase / selenocysteine lyase: FGE20_04795.
Selenate => Adenylyl selenate. ATP + Selenate <=> Diphosphate + Adenylyl selenate (R04929, EC 2.7.7.4). Catalysed by sulfate adenylyltransferase subunit 1: FGE20_07385; sulfate adenylyltransferase subunit 2: FGE20_07380.
L-Selenocystathionine => Selenohomocysteine. L-Selenocystathionine + H2O <=> Selenohomocysteine + Ammonia + Pyruvate (R04941, EC 4.4.1.13). Catalysed by cysteine-S-conjugate beta-lyase: FGE20_08380.
Selenohomocysteine => L-Selenomethionine. Selenohomocysteine + 5-Methyltetrahydropteroyltri-L-glutamate <=> L-Selenomethionine + Tetrahydropteroyltri-L-glutamate (R09365, EC 2.1.1.13, 2.1.1.14). Catalysed by 5-methyltetrahydrofolate--homocysteine methyltransferase: metH (FGE20_03380), FGE20_03390; 5-methyltetrahydropteroyltriglutamate--homocysteine methyltransferase: metE (FGE20_10610).
L-Selenomethionine => Selenomethionyl-tRNA(Met). ATP + L-Selenomethionine + tRNA(Met) <=> AMP + Diphosphate + Selenomethionyl-tRNA(Met) (R04773, EC 6.1.1.10). Catalysed by methionyl-tRNA synthetase: metG (FGE20_00500).
Selenite => Hydrogen selenide. Hydrogen selenide + 3 NADP+ + 3 H2O <=> Selenite + 3 NADPH + 5 H+ (R03596, EC 1.8.1.9). Catalysed by thioredoxin reductase (NADPH): FGE20_01920, trxB (FGE20_07700), FGE20_09960.
Methylselenic acid => Methaneselenol. 2 NADPH + 2 H+ + Methylselenic acid <=> 2 NADP+ + 2 H2O + Methaneselenol (R09372, EC 1.8.1.9). Catalysed by thioredoxin reductase (NADPH): FGE20_01920, trxB, FGE20_09960.
